# Cardiolipin Biosynthesis CL(14:0/14:1(9Z)/16:0/20:1(13Z)) (PW008544)

Organism: Saccharomyces cerevisiae S288C
Source: YMDB

## Proteins
Probable 1-acyl-sn-glycerol-3-phosphate acyltransferase (SLC1, YDL052C, P33333); Glycerol-3-phosphate O-acyltransferase 1 (GPT1, YBL011W, P32784); Glycerol-3-phosphate O-acyltransferase 2 (GPT2, YKR067W, P36148); Lysophospholipid acyltransferase (ALE1, YOR175C, Q08548); CDP-diacylglycerol--glycerol-3-phosphate 3-phosphatidyltransferase (PGS1, YCL004W, P25578); Phosphatidate cytidylyltransferase (CDS1, YBR029C, P38221); Cardiolipin synthase (CRD1, YDL142C, Q07560); Lipase 5 (TGL5, YOR081C, Q12043); Lipase 4 (TGL4, YKR089C, P36165); Phosphatidylglycerophosphatase GEP4, mitochondrial (GEP4, YHR100C, P38812); Taz1p (N1NWI7); Cld1p (N1P9W4); Mitochondrial distribution and morphology protein 35 (MDM35, YKL053C-A, O60200); Mitochondrial distribution and morphology protein 10 (MDM10, YAL010C, P18409); Maintenance of mitochondrial morphology protein 1 (MMM1, YLL006W, P41800); Mitochondrial distribution and morphology protein 34 (MDM34, YGL219C, P53083); Phosphatidate cytidylyltransferase, mitochondrial (TAM41, YGR046W, P53230); Protein UPS1, mitochondrial (UPS1, YLR193C, Q05776); Lysophosphatidic acid:oleoyl-CoA acyltransferase 1 (LOA1, YPR139C, Q06508); Mitochondrial distribution and morphology protein 12 (MDM12, YOL009C, Q92328)

## Metabolites
Coenzyme A; Glycerol 3-phosphate; Pyrophosphate; LPA(16:0/0:0); Cytidine triphosphate; Palmityl-CoA; Dihydroxyacetone phosphate; Cytidine monophosphate; NADPH; NADP; hexadec-2-enoyl-CoA; palmitoyl-CoA; hydron; water; phosphate; PA(16:0/16:1(9Z)); CL(14:0/14:1(9Z)/16:0/20:1(13Z)); 1-MLCL(0:0/14:0/14:1(9Z)/16:0); 2-MLCL(14:0/14:1(9Z)/16:0/0:0); CDP-DG(14:0/14:1(9Z)); CDP-DG(16:0/20:1(13Z)); PA(14:0/14:1(9Z)); PGP(16:0/16:0); PG(16:0/16:0); Glycerone phosphate

## Reactions of these enzymes among the pathway's metabolites
1. PA(14:0/14:1(9Z)) + Hydrogen Ion + Cytidine triphosphate => Pyrophosphate + CDP-DG(14:0/14:1(9Z)); enzyme: Phosphatidate cytidylyltransferase (CDS1), Phosphatidate cytidylyltransferase, mitochondrial (TAM41)
2. CDP-DG(14:0/14:1(9Z)) + Glycerol 3-phosphate => PGP(16:0/16:0) + Hydrogen Ion + Cytidine monophosphate; enzyme: CDP-diacylglycerol--glycerol-3-phosphate 3-phosphatidyltransferase (PGS1)
3. PGP(16:0/16:0) + water => phosphate + PG(16:0/16:0); enzyme: Phosphatidylglycerophosphatase GEP4, mitochondrial (GEP4)
4. PG(16:0/16:0) + CDP-DG(16:0/20:1(13Z)) => Cytidine monophosphate + Hydrogen Ion + CL(14:0/14:1(9Z)/16:0/20:1(13Z)); enzyme: Cardiolipin synthase (CRD1)
5. CL(14:0/14:1(9Z)/16:0/20:1(13Z)) => 1-MLCL(0:0/14:0/14:1(9Z)/16:0); enzyme: Cld1p (N1P9W4)
6. 2-MLCL(14:0/14:1(9Z)/16:0/0:0) => CL(14:0/14:1(9Z)/16:0/20:1(13Z)); enzyme: Taz1p (N1NWI7)